One subsystem of 262727.7 (emmamglass/PATHGENN), a genome-scale metabolic model of Haemophilus influenzae R2846: 4 reactions and 5 genes.
The model file names no subsystems; reactions are grouped by the subsystem or pathway that their identifiers have in BiGG, VMH, KEGG or MetaCyc, so a group may be only a fragment of its pathway.
The model names genes by KEGG entries, such as mmai:sS8_3505. These are probably homologs, not this organism's own genes.

- o-Aminomuconate + H2O → 4-Oxalocrotonate + NH3 in the cytosol. 2-Aminomuconate Aminohydrolase (EC 3.5.99.5), encoded by mmai:sS8_3505 or pcay:FRD00_12785.
- Indole-3-acetamide + H2O → Indoleacetate + NH3 in the cytosol. Indole Acetamide Hydrolase (EC 3.5.1.4), encoded by lagg:B0E33_10030.
- 2-Oxoadipate + NAD + CoA ⇌ Glutaryl-CoA + NADH + CO2 in the cytosol. 2-Oxoadipate Dehydrogenase Complex (EC 1.2.4.2, 1.8.1.4, 2.3.1.61), encoded by hie:R2846_0731.
- 2 3-Hydroxyanthranilate + 4 O2 → 2 O2- + Cinnavalininate + 2 H2O2 + 2 H+ in the cytosol. Hydorogen-peroxide:hydrogen-peroxide oxidoreductase (EC 1.11.1.21, 1.11.1.6), encoded by hie:R2846_1382.

Subsystem: Tryptophan metabolism